Ubiquinone and other pterpenoids biosynthesis in an organism or community that the file does not name
Subsystem of ModelinRefCondition_trp_L_c (bgoli/cbmpy-dev), a genome-scale metabolic model of an organism or community that the file does not name. It holds 7 reactions.
The model file names no subsystems; reactions are grouped by the subsystem or pathway that their identifiers have in BiGG, VMH, KEGG or MetaCyc, so a group may be only a fragment of its pathway.

- 2 Oxidized ferredoxin + Phytyl diphosphate + 1,4-Dihydroxy-2-naphthoate -> H+ + CO2 + Diphosphate + 2 Reduced ferredoxin + Demethylphylloquinone in the cytosol. 1,4-dihydroxy-2-naphthoate phytyltransferase, no gene assigned.
- H+ + Homogentisate + Phytyl diphosphate -> CO2 + Diphosphate + 2-Methyl-6-phytylquinol in the cytosol. homogenitisate phytyltransferase (EC 2.5.1.115), no gene assigned.
- 2-Methyl-6-phytylquinol -> delta-Tocopherol in the cytosol. tocopherol cyclase (d) (EC 5.5.1.24), no gene assigned.
- S-Adenosyl-L-methionine + delta-Tocopherol <-> H+ + S-Adenosyl-L-homocysteine + beta-Tocopherol in the cytosol. tocopherol O-methyltransferase(2) (EC 2.1.1.95), no gene assigned.
- S-Adenosyl-L-methionine + 2-Methyl-6-phytylquinol <-> H+ + S-Adenosyl-L-homocysteine + 2,3-Dimethyl-5-phytylquinol in the cytosol. 2-methyl-6-phytylbenzoquinone methyltransferase (EC 2.1.1.295), no gene assigned.
- 2,3-Dimethyl-5-phytylquinol <-> gamma-Tocopherol in the cytosol. tocopherol cyclase (g) (EC 5.5.1.24), no gene assigned.
- S-Adenosyl-L-methionine + gamma-Tocopherol <-> H+ + S-Adenosyl-L-homocysteine + alpha-Tocopherol in the cytosol. tocopherol O-methyltransferase (EC 2.1.1.95), no gene assigned.